SRR9274667.asm1 (Gibbons-Lab/2021_microbiome_course_data): Pyruvate metabolism
Organism: an organism or community that the file does not name
16 reactions and 19 genes.
The model file names no subsystems; reactions are grouped by the subsystem or pathway that their identifiers have in BiGG, VMH, KEGG or MetaCyc, so a group may be only a fragment of its pathway.

1. AADb
   Acetate + ATP ⇌ Acetyl-adenylate + Diphosphate  (cytosol)
   Genes: k141_514_28

2. AADa
   Acetyl-adenylate + Coenzyme A ⇌ Acetyl-CoA + AMP  (cytosol)
   Genes: k141_514_28

3. Acetaldehyde dehydrogenase (acetylating) (ACALD), EC 1.2.1.10
   Acetaldehyde + Coenzyme A + Nicotinamide adenine dinucleotide ⇌ Acetyl-CoA + H+ + Nicotinamide adenine dinucleotide - reduced  (cytosol)
   Genes: k141_232_73 or k141_514_41
   Rhea 23288, 23289; KEGG R00228; MetaNetX MNXR95210

4. Phosphotransacetylase (PTAr), EC 2.3.1.8
   Acetyl-CoA + Phosphate ⇌ Acetyl phosphate + Coenzyme A  (cytosol)
   Genes: k141_136_30 or k141_311_8
   Rhea 19521, 19522; KEGG R00230; MetaNetX MNXR103319

5. Acetate kinase (ACKr), EC 2.7.2.1, 2.7.2.15
   Acetate + ATP ⇌ Acetyl phosphate + ADP  (cytosol)
   Genes: k141_311_7 or k141_567_47
   Rhea 11352, 11353; KEGG R00315; MetaNetX MNXR95269

6. Succinyl-CoA:acetate CoA transferase (SUCOAACTr), EC 2.8.3.18
   Acetate + Succinyl-CoA ⇌ Acetyl-CoA + Succinate  (cytosol)
   Genes: k141_239_23
   Rhea 35711, 35712; KEGG R10343; MetaNetX MNXR104636

7. Acetyl-CoA synthetase (ACS), EC 6.2.1.1
   Acetate + ATP + Coenzyme A → Acetyl-CoA + AMP + Diphosphate  (cytosol)
   Genes: k141_514_28
   Rhea 23176, 23177; KEGG R00235; MetaNetX MNXR95413

8. Aldose reductase (acetol) (ALR3)
   Acetol cytosol + H+ + Nicotinamide adenine dinucleotide phosphate - reduced → (S)-Propane-1,2-diol + Nicotinamide adenine dinucleotide phosphate  (cytosol)
   Genes: k141_235_32
   MetaNetX MNXR95789

9. D-lactate dehydrogenase (LDH_D), EC 1.1.1.28
   D-Lactate + Nicotinamide adenine dinucleotide ⇌ H+ + Nicotinamide adenine dinucleotide - reduced + Pyruvate  (cytosol)
   Genes: k141_538_46
   Rhea 16369, 16370; KEGG R00704; MetaNetX MNXR101037

10. Pyruvate formate lyase (PFL), EC 2.3.1.54
   Coenzyme A + Pyruvate → Acetyl-CoA + Formate  (cytosol)
   Genes: k141_136_258 or k141_136_259 or (k141_136_258 and k141_136_259)
   Rhea 11844, 11845; KEGG R00212; MetaNetX MNXR102514

11. Pyruvate flavodoxin oxidoreductase (PFOR), EC 1.2.7.-, 1.2.7.1
   Coenzyme A + Flavodoxin (oxidized) - obsolete + H+ + Pyruvate → Acetyl-CoA + CO2 + Flavodoxin (reduced) - obsolete  (cytosol)
   Genes: k141_292_41
   KEGG R10866; MetaNetX MNXR102515

12. Sodium transport out via ABC system (NAabcO), EC 3.6.3.15, 3.6.3.7
   ATP [cytosol] + H2O [cytosol] + Sodium [cytosol] → ADP [cytosol] + H+ [cytosol] + Sodium [extracellular space] + Phosphate [cytosol]
   Genes: k141_136_250 or (k141_2_3 and k141_2_4)
   Rhea 14633, 14634; MetaNetX MNXR101802

13. Oxaloacetate decarboxylase (OAADC), EC 1.1.1.38, 1.1.1.40, 4.1.1.3
   H+ + Oxaloacetate → CO2 + Pyruvate  (cytosol)
   Genes: k141_136_30 or k141_232_57 or (k141_232_57 and k141_232_58)
   Rhea 15641, 15642; KEGG R00217; MetaNetX MNXR102097

14. Oxaloacetate decarboxylase sodium pump (OAADCS)
   H+ [cytosol] + 2 Sodium [cytosol] + Oxaloacetate [cytosol] → CO2 [cytosol] + 2 Sodium [periplasm] + Pyruvate [cytosol]
   Genes: k141_232_57 and k141_83_25
   MetaNetX MNXR102098

15. Alcohol dehydrogenase  reverse rxn  acetaldehyde   ethanol (ALCD2ir), EC 1.1.1.1, 1.1.1.71
   Acetaldehyde + H+ + Nicotinamide adenine dinucleotide - reduced ⇌ Ethanol + Nicotinamide adenine dinucleotide  (cytosol)
   Genes: k141_514_41
   Rhea 25290, 25291; KEGG R00754; MetaNetX MNXR95725

16. Alcohol dehydrogenase (ethanol) (ALCD2x), EC 1.1.1.1, 1.1.1.71
   Ethanol + Nicotinamide adenine dinucleotide ⇌ Acetaldehyde + H+ + Nicotinamide adenine dinucleotide - reduced  (cytosol)
   Genes: k141_514_41
   Rhea 25290, 25291; KEGG R00754; MetaNetX MNXR95725

Genes: k141_514_28, k141_232_73, k141_514_41, k141_311_7, k141_567_47, k141_235_32, k141_538_46, k141_136_250, k141_2_3, k141_2_4, k141_136_30, k141_232_57, k141_232_58, k141_83_25, k141_136_258, k141_136_259, k141_292_41, k141_311_8, k141_239_23